Thiamine metabolism in Firmicutes bacterium CAG:475 (metagenomic species pangenome msp_0567)
Subsystem of Gut microbiome atlas model msp_0567, a genome-scale metabolic model of Firmicutes bacterium CAG:475 (metagenomic species pangenome msp_0567). It holds 10 reactions.
The model file names no subsystems; reactions are grouped by the subsystem or pathway that their identifiers have in BiGG, VMH, KEGG or MetaCyc, so a group may be only a fragment of its pathway.

1. ATP:4-amino-5-hydroxymethyl-2-methylpyrimidine 5-phosphotransferase (rxn02484), EC 2.7.1.49
   ATP + Toxopyrimidine => ADP + 4-Amino-5-phosphomethyl-2-methylpyrimidine  (cytosol)

2. ATP:4-amino-2-methyl-5-phosphomethylpyrimidine phosphotransferase (rxn03108), EC 2.7.4.7
   ATP + 4-Amino-5-phosphomethyl-2-methylpyrimidine <=> ADP + 4-Amino-2-methyl-5-diphosphomethylpyrimidine  (cytosol)

3. 2-Methyl-4-amino-5-hydroxymethylpyrimidine-diphosphate:4-methyl-5- (rxn02305), EC 2.5.1.3
   H+ + 4-Methyl-5--2-phosphoethyl-thiazole + 4-Amino-2-methyl-5-diphosphomethylpyrimidine <=> PPi + Thiamine phosphate  (cytosol)

4. thiamin phosphatase, extracellular (rxn01539), EC 3.1.3.-, 3.1.3.2
   H2O + Thiamine phosphate => Phosphate + H+ + Thiamin  (cytosol)

5. ATP:thiamin pyrophosphotransferase (rxn00440), EC 2.7.6.2
   ATP + Thiamin => AMP + TPP  (cytosol)

6. Thiamin diphosphate phosphohydrolase (rxn00436), EC 3.6.1.15
   H2O + TPP => Phosphate + H+ + Thiamine phosphate  (cytosol)

7. ATP:thiamin pyrophosphotransferase (rxn00437), EC 2.7.4.15, 2.7.6.2
   ATP + TPP <=> ADP + Thiamin triphosphate  (cytosol)

8. ATP:4-methyl-5-(2-hydroxyethyl)-thiazole 2-phosphotransferase (rxn03075), EC 2.7.1.50
   ATP + 4-Methyl-5--2-hydroxyethyl-thiazole => ADP + 4-Methyl-5--2-phosphoethyl-thiazole  (cytosol)

9. 1-Deoxy-D-xylulose-5-phosphate pyruvate-lyase (carboxylating) (rxn03909), EC 2.2.1.7
   Pyruvate + H+ + Glyceraldehyde3-phosphate => CO2 + 1-deoxy-D-xylulose5-phosphate  (cytosol)

10. L-cysteine:[ThiI] sulfurtransferase (rxn07292), EC 2.8.1.7
   L-Cysteine + C15811 <=> L-Alanine + C15812  (cytosol)